KBase model GCF_000019165.1: Pantothenate and CoA biosynthesis
Organism: Heliomicrobium modesticaldum Ice1
11 reactions and 11 genes.
The model file names no subsystems; reactions are grouped by the subsystem or pathway that their identifiers have in BiGG, VMH, KEGG or MetaCyc, so a group may be only a fragment of its pathway.

1. CoA:apo-[acyl-carrier-protein] pantetheinephosphotransferase, EC 2.7.8.-, 2.7.8.7
   CoA + apo-ACP <=> Adenosine 3-5-bisphosphate + ACP  (cytosol)
   Genes: HM1_RS07670

2. ATP:pantothenate 4'-phosphotransferase, EC 2.7.1.33
   ATP + PAN <=> ADP + H+ + 4-phosphopantothenate  (cytosol)
   Genes: HM1_RS01980 and HM1_RS05955

3. (R)-4'-Phosphopantothenate:L-cysteine ligase, EC 6.3.2.5
   CTP + L-Cysteine + 4-phosphopantothenate => PPi + CMP + 2 H+ + (R)-4'-Phosphopantothenoyl-L-cysteine  (cytosol)
   Genes: HM1_RS09615

4. N-[(R)-4'-Phosphopantothenoyl]-L-cysteine carboxy-lyase, EC 4.1.1.36
   H+ + (R)-4'-Phosphopantothenoyl-L-cysteine => CO2 + Phosphopantetheine  (cytosol)
   Genes: HM1_RS09615

5. ATP:pantetheine-4'-phosphate adenylyltransferase, EC 2.7.7.3
   ATP + Phosphopantetheine <=> PPi + Dephospho-CoA  (cytosol)
   Genes: HM1_RS09735

6. ATP:dephospho-CoA 3'-phosphotransferase, EC 2.7.1.24
   ATP + Dephospho-CoA => ADP + CoA + H+  (cytosol)
   Genes: HM1_RS07875

7. (R)-4'-Phosphopantothenate:L-cysteine ligase, EC 6.3.2.5, 6.3.2.51
   ATP + L-Cysteine + 4-phosphopantothenate => PPi + AMP + 2 H+ + (R)-4'-Phosphopantothenoyl-L-cysteine  (cytosol)
   Genes: HM1_RS09615

8. (R)-Pantoate:NADP+ 2-oxidoreductase, EC 1.1.1.169
   NADP + Pantoate <=> NADPH + H+ + 2-Dehydropantoate  (cytosol)
   Genes: HM1_RS06880 or (HM1_RS12525 and HM1_RS13765)

9. 5,10-Methylenetetrahydrofolate:3-methyl-2-oxobutanoate hydroxymethyltransferase, EC 2.1.2.11
   H2O + 3-Methyl-2-oxobutanoate + 5-10-Methylenetetrahydrofolate <=> Tetrahydrofolate + 2-Dehydropantoate  (cytosol)
   Genes: HM1_RS12520

10. 2,3-Dihydroxy-3-methylbutanoate:NADP+ oxidoreductase (isomerizing), EC 1.1.1.86
   NADPH + H+ + ALCTT <=> NADP + 2,3-Dihydroxy-isovalerate  (cytosol)
   Genes: HM1_RS06880

11. 2,3-Dihydroxy-3-methylbutanoate hydro-lyase, EC 4.2.1.9
   2,3-Dihydroxy-isovalerate => H2O + 3-Methyl-2-oxobutanoate  (cytosol)
   Genes: HM1_RS06870